SRR9206234.asm1 (Gibbons-Lab/2021_microbiome_course_data): Oxidative Phosphorylation
Organism: an organism or community that the file does not name
27 reactions and 39 genes.
The model file names no subsystems; reactions are grouped by the subsystem or pathway that their identifiers have in BiGG, VMH, KEGG or MetaCyc, so a group may be only a fragment of its pathway.

1. ATP synthase (four protons for one ATP) (periplasm) (ATPS4rpp), EC 3.6.3.14
   ADP [cytosol] + 4 H+ [periplasm] + Phosphate [cytosol] ⇌ ATP [cytosol] + H2O [cytosol] + 3 H+ [cytosol]
   Genes: (k141_92_190 and k141_92_197) or (k141_92_197 and k141_92_198) or (k141_92_190 and k141_92_193 and k141_92_197) or (k141_92_190 and k141_92_193 and k141_92_195 and k141_92_197)

2. Calcium transport via ABC system (CA2abc), EC 3.6.3.8
   ATP [cytosol] + Calcium [extracellular space] + H2O [cytosol] → ADP [cytosol] + Calcium [cytosol] + H+ [cytosol] + Phosphate [cytosol]
   Genes: k141_44_41 or k141_47_15

3. Ubiquinol   cytochrome c reductase (CYO1_KT)
   2 Ferricytochrome c C42H52FeN8O6S2 [cytosol] + 2 H+ [cytosol] + Ubiquinol-8 [cytosol] → 2 Ferrocytochrome c C42H53FeN8O6S2 [cytosol] + 2 H+ [periplasm] + Ubiquinone-8 [cytosol]

4. Cytochrome oxidase bd (ubiquinol-8: 2 protons) (CYTBD)
   2 H+ [cytosol] + 0.5 O2 [cytosol] + Ubiquinol-8 [cytosol] → H2O [cytosol] + 2 H+ [extracellular space] + Ubiquinone-8 [cytosol]
   Genes: k141_71_11

5. Cytochrome oxidase bd (ubiquinol-8: 2 protons) (periplasm) (CYTBDpp)
   2 H+ [cytosol] + 0.5 O2 [cytosol] + Ubiquinol-8 [cytosol] → H2O [cytosol] + 2 H+ [periplasm] + Ubiquinone-8 [cytosol]
   Genes: k141_71_11

6. Hydrogenase (ubiquinone-8: 2 protons) (periplasm) (HYD1pp)
   Hydrogen [cytosol] + 2 H+ [cytosol] + Ubiquinone-8 [cytosol] → 2 H+ [periplasm] + Ubiquinol-8 [cytosol]
   Genes: k141_56_40

7. D-lactate dehydrogenase (LDH_D2)
   D-Lactate + Ubiquinone-8 → Pyruvate + Ubiquinol-8  (cytosol)
   Genes: k141_82_173

8. Pyruvate oxidase (POX)
   H2O + Pyruvate + Ubiquinone-8 → Acetate + CO2 + Ubiquinol-8  (cytosol)
   Genes: k141_91_42

9. L-Lactate dehydrogenase (ubiquinone) (L_LACD2), EC 1.1.2.3
   L-Lactate + Ubiquinone-8 → Pyruvate + Ubiquinol-8  (cytosol)
   Genes: k141_89_145

10. NADH dehydrogenase (ubiquinone-8 & 3 protons) (periplasm) (NADH16pp), EC 1.6.5.3
   4 H+ [cytosol] + NADH [cytosol] + Ubiquinone-8 [cytosol] → 3 H+ [periplasm] + NAD+ [cytosol] + Ubiquinol-8 [cytosol]
   Genes: (k141_56_34 and k141_56_36 and k141_56_38 and k141_56_39 and k141_56_40 and k141_56_41) or (k141_56_32 and k141_56_34 and k141_56_35 and k141_56_36 and k141_56_39 and k141_56_40 and k141_56_41) or (k141_56_32 and k141_56_34 and k141_56_36 and k141_56_38 and k141_56_39 and k141_56_40 and k141_56_41)

11. NADH dehydrogenase (demethylmenaquinone-8 & 3 protons) (periplasm) (NADH18pp), EC 1.6.5.3
   2-Demethylmenaquinone 8 [cytosol] + 4 H+ [cytosol] + NADH [cytosol] → 2-Demethylmenaquinol 8 [cytosol] + 3 H+ [periplasm] + NAD+ [cytosol]
   Genes: (k141_56_34 and k141_56_36 and k141_56_38 and k141_56_39 and k141_56_40 and k141_56_41) or (k141_56_32 and k141_56_34 and k141_56_36 and k141_56_38 and k141_56_39 and k141_56_40 and k141_56_41)

12. NADH dehydrogenase (ubiquinone-8 ) (NADH5)
   H+ + NADH + Ubiquinone-8 → NAD+ + Ubiquinol-8  (cytosol)
   Genes: k141_29_60 or k141_56_32 or (k141_56_33 and k141_56_34 and k141_56_36 and k141_56_38 and k141_56_39 and k141_56_40)

13. NADH dehydrogenase (demethylmenaquinone-8 & 0 protons) (NADH9)
   2-Demethylmenaquinone 8 + H+ + NADH → 2-Demethylmenaquinol 8 + NAD+  (cytosol)
   Genes: k141_29_60 or (k141_56_34 and k141_56_38 and k141_56_39 and k141_56_40 and k141_56_41) or (k141_56_33 and k141_56_34 and k141_56_36 and k141_56_38 and k141_56_39 and k141_56_40)

14. NAD transhydrogenase (NADTRHD), EC 1.6.1.1, 1.6.1.2, 1.6.1.3
   NAD+ + NADPH → NADH + NADP+  (cytosol)
   Genes: k141_48_110 or k141_48_125

15. Nitrite Reductase (NADH) (NTRIR2x), EC 1.7.1.15, 1.7.1.4
   5 H+ + 3 NADH + Nitrite → 2 H2O + 3 NAD+ + Ammonium  (cytosol)
   Genes: k141_78_103

16. Polyphosphate kinase (PPK)
   ATP + Phosphate → ADP + Diphosphate  (cytosol)
   Genes: k141_35_164 or k141_89_265 or k141_91_57

17. Polyphosphate kinase (PPK2)
   ATP + Diphosphate → ADP + Inorganic triphosphate  (cytosol)
   Genes: k141_35_164 or k141_89_265 or k141_91_57

18. Quinol monooxygenase (Ubiquinol-8) (QMO2)
   2 O2 + Ubiquinol-8 → 2 H+ + 2 Superoxide anion + Ubiquinone-8  (cytosol)

19. Succinate dehyrdogenase (SUCD4)
   FADH2 + Ubiquinone-8 → FAD + Ubiquinol-8  (cytosol)
   Genes: k141_91_27

20. Succinate dehydrogenase (irreversible) (SUCDi)
   Ubiquinone-8 + Succinate → Fumarate + Ubiquinol-8  (cytosol)
   Genes: k141_26_75 or (k141_26_18 and k141_26_75)

21. NAD(P) transhydrogenase (periplasm) (THD2pp), EC 1.6.1.1
   2 H+ [periplasm] + NADH [cytosol] + NADP+ [cytosol] → 2 H+ [cytosol] + NAD+ [cytosol] + NADPH [cytosol]
   Genes: k141_48_110

22. Thioredoxin reductase (NADPH) (TRDR), EC 1.6.4.5, 1.8.1.9
   H+ + NADPH + Oxidized thioredoxin → NADP+ + Reduced thioredoxin  (cytosol)
   Genes: k141_25_122 or k141_35_190 or k141_60_92 or k141_86_120 or k141_94_221 or (k141_25_122 and k141_94_221) or (k141_86_120 and k141_94_221) or (k141_60_77 and k141_86_120 and k141_94_221)

23. Cytochrome oxidase bd (menaquinol-8: 2 protons) (periplasm) (CYTBD2pp)
   2 H+ [cytosol] + Menaquinol 8 [cytosol] + 0.5 O2 [cytosol] → H2O [cytosol] + 2 H+ [periplasm] + Menaquinone 8 [cytosol]
   Genes: k141_71_11 or (k141_25_212 and k141_71_11 and k141_92_140)

24. L-Lactate dehydrogenase (menaquinone) (L_LACD3), EC 1.1.2.3
   L-Lactate + Menaquinone 8 → Menaquinol 8 + Pyruvate  (cytosol)
   Genes: k141_89_145

25. NADH dehydrogenase (menaquinone-8 & 0 protons) (NADH10)
   H+ + Menaquinone 8 + NADH → Menaquinol 8 + NAD+  (cytosol)
   Genes: k141_29_60 or (k141_56_34 and k141_56_38 and k141_56_39 and k141_56_40 and k141_56_41) or (k141_56_33 and k141_56_34 and k141_56_36 and k141_56_38 and k141_56_39 and k141_56_40)

26. NADH dehydrogenase (menaquinone-8 & 3 protons) (periplasm) (NADH17pp), EC 1.6.5.3
   4 H+ [cytosol] + Menaquinone 8 [cytosol] + NADH [cytosol] → 3 H+ [periplasm] + Menaquinol 8 [cytosol] + NAD+ [cytosol]
   Genes: (k141_56_34 and k141_56_36 and k141_56_38 and k141_56_39 and k141_56_40 and k141_56_41) or (k141_56_32 and k141_56_34 and k141_56_36 and k141_56_38 and k141_56_39 and k141_56_40 and k141_56_41)

27. NADPH Quinone Reductase (Menaquinone-8) (NADPHQR3)
   H+ + Menaquinone 8 + NADPH → Menaquinol 8 + NADP+  (cytosol)
   Genes: k141_94_245

Genes: k141_92_190, k141_92_197, k141_92_198, k141_92_193, k141_92_195, k141_44_41, k141_47_15, k141_71_11, k141_25_212, k141_92_140, k141_56_40, k141_82_173, k141_89_145, k141_29_60, k141_56_34, k141_56_38, k141_56_39, k141_56_41, k141_56_33, k141_56_36, k141_56_32, k141_56_35, k141_94_245, k141_48_110, k141_48_125, k141_78_103, k141_91_42, k141_35_164, k141_89_265, k141_91_57, k141_91_27, k141_26_75, k141_26_18, k141_25_122, k141_35_190, k141_60_92, k141_86_120, k141_94_221, k141_60_77